Pathway: Carbon metabolism - Fervidobacterium pennivorans
KEGG pathway fpe01200
Organism: Fervidobacterium pennivorans (Prokaryotes > Bacteria > Thermotogota > Fervidobacterium)
The steps and any description are KEGG's general ones. This genome's genes are matched to them by orthology.
Class: Pathway map

Glycolysis (Embden-Meyerhof pathway), glucose => pyruvate (module M00001, complete in this genome)
Step 1: alpha-D-Glucose => alpha-D-Glucose 6-phosphate. ATP + alpha-D-Glucose <=> ADP + alpha-D-Glucose 6-phosphate (R01786, EC 2.7.1.2). Catalysed by glucokinase: Ferpe_0326, Ferpe_1021.
Step 2: alpha-D-Glucose 6-phosphate <=> D-Fructose 6-phosphate (R13199, EC 5.3.1.9). Catalysed by glucose-6-phosphate isomerase: Ferpe_1509.
Step 3: D-Fructose 6-phosphate => D-Fructose 1,6-bisphosphate. ATP + D-Fructose 6-phosphate <=> ADP + D-Fructose 1,6-bisphosphate (R00756, EC 2.7.1.11). Catalysed by 6-phosphofructokinase 1: Ferpe_1975; 6-phosphofructokinase 2: Ferpe_1774; ATP-dependent phosphofructokinase / diphosphate-dependent phosphofructokinase: Ferpe_1452, Ferpe_1765.
Step 4: D-Fructose 1,6-bisphosphate <=> Glycerone phosphate + D-Glyceraldehyde 3-phosphate (R01068, EC 4.1.2.13). Catalysed by fructose-bisphosphate aldolase, class II: Ferpe_0489.
Step 5: Glycerone phosphate <=> D-Glyceraldehyde 3-phosphate. D-Glyceraldehyde 3-phosphate <=> Glycerone phosphate (R01015, EC 5.3.1.1). Catalysed by triosephosphate isomerase (TIM): Ferpe_0277.
Step 6: D-Glyceraldehyde 3-phosphate <=> 3-Phospho-D-glyceroyl phosphate. D-Glyceraldehyde 3-phosphate + Orthophosphate + NAD+ <=> 3-Phospho-D-glyceroyl phosphate + NADH + H+ (R01061, EC 1.2.1.12). Catalysed by glyceraldehyde 3-phosphate dehydrogenase (phosphorylating): Ferpe_0274.
Step 7: 3-Phospho-D-glyceroyl phosphate <=> 3-Phospho-D-glycerate. ATP + 3-Phospho-D-glycerate <=> ADP + 3-Phospho-D-glyceroyl phosphate (R01512, EC 2.7.2.3). Catalysed by phosphoglycerate kinase: Ferpe_0276.
Step 8: 3-Phospho-D-glycerate <=> 2-Phospho-D-glycerate. 2-Phospho-D-glycerate <=> 3-Phospho-D-glycerate (R01518, EC 5.4.2.12). Catalysed by 2,3-bisphosphoglycerate-independent phosphoglycerate mutase: Ferpe_0940.
Step 9: 2-Phospho-D-glycerate <=> Phosphoenolpyruvate. 2-Phospho-D-glycerate <=> Phosphoenolpyruvate + H2O (R00658, EC 4.2.1.11). Catalysed by enolase 1/2/3: Ferpe_1925.
Step 10: Phosphoenolpyruvate => Pyruvate. ATP + Pyruvate <=> ADP + Phosphoenolpyruvate (R00200, EC 2.7.1.40). Catalysed by pyruvate kinase: Ferpe_1273.

Pentose phosphate pathway, non-oxidative phase, fructose-6P => ribose-5P (module M00007, complete in this genome)
Step 1: D-Fructose 6-phosphate + D-Glyceraldehyde 3-phosphate <=> D-Erythrose 4-phosphate + D-Xylulose 5-phosphate (R01067, EC 2.2.1.1). Catalysed by transketolase: Ferpe_1232, Ferpe_1960.
Step 2: D-Erythrose 4-phosphate + D-Fructose 6-phosphate <=> Sedoheptulose 7-phosphate + D-Glyceraldehyde 3-phosphate. Sedoheptulose 7-phosphate + D-Glyceraldehyde 3-phosphate <=> D-Erythrose 4-phosphate + D-Fructose 6-phosphate (R08575, EC 2.2.1.2). Catalysed by transaldolase: Ferpe_1889.
Step 3: Sedoheptulose 7-phosphate + D-Glyceraldehyde 3-phosphate <=> D-Ribose 5-phosphate + D-Xylulose 5-phosphate (R01641, EC 2.2.1.1). Catalysed by transketolase: Ferpe_1232, Ferpe_1960.
Step 4: D-Xylulose 5-phosphate <=> D-Ribulose 5-phosphate. D-Ribulose 5-phosphate <=> D-Xylulose 5-phosphate (R01529, EC 5.1.3.1). Catalysed by ribulose-phosphate 3-epimerase: Ferpe_1095.
Step 5: D-Ribulose 5-phosphate <=> D-Ribose 5-phosphate. D-Ribose 5-phosphate <=> D-Ribulose 5-phosphate (R01056, EC 5.3.1.6). Catalysed by ribose 5-phosphate isomerase B: Ferpe_1229.

Glycine cleavage system (module M00621, complete in this genome)
Step 1: Glycine + Lipoylprotein <=> [Protein]-S8-aminomethyldihydrolipoyllysine + CO2 (R03425, EC 1.4.4.2). Catalysed by glycine cleavage system P protein (glycine dehydrogenase) subunit 1: Ferpe_1085; glycine cleavage system P protein (glycine dehydrogenase) subunit 2: Ferpe_1084.
Step 2: [Protein]-S8-aminomethyldihydrolipoyllysine + Tetrahydrofolate <=> Dihydrolipoylprotein + 5,10-Methylenetetrahydrofolate + Ammonia (R04125, EC 2.1.2.10). Catalysed by glycine cleavage system T protein (aminomethyltransferase): Ferpe_1086.
Step 3: Dihydrolipoylprotein => Lipoylprotein. Dihydrolipoylprotein + NAD+ <=> Lipoylprotein + NADH + H+ (R03815, EC 1.8.1.4). Catalysed by dihydrolipoyl dehydrogenase: Ferpe_0825.
Step 4: From the substrate of step 2: Glycine + Tetrahydrofolate => Ammonia + 5,10-Methylenetetrahydrofolate. Glycine + Tetrahydrofolate + NAD+ <=> 5,10-Methylenetetrahydrofolate + Ammonia + CO2 + NADH + H+ (R01221, EC 1.4.1.27). Catalysed by glycine cleavage system P protein (glycine dehydrogenase) subunit 1: Ferpe_1085; glycine cleavage system P protein (glycine dehydrogenase) subunit 2: Ferpe_1084; dihydrolipoyl dehydrogenase: Ferpe_0825; glycine cleavage system T protein (aminomethyltransferase): Ferpe_1086; glycine cleavage system H protein: Ferpe_1275.

Cysteine biosynthesis, serine => cysteine (module M00021, complete in this genome)
Step 1: L-Serine => O-Acetyl-L-serine. L-Serine + Acetyl-CoA <=> O-Acetyl-L-serine + CoA (R00586, EC 2.3.1.30). Catalysed by serine O-acetyltransferase: Ferpe_0517, Ferpe_0706.
Step 2: O-Acetyl-L-serine + Hydrogen sulfide => L-Cysteine. O-Acetyl-L-serine + Hydrogen sulfide <=> L-Cysteine + Acetate (R00897, EC 2.5.1.47). Catalysed by cysteine synthase: Ferpe_0516, Ferpe_0707.

Phosphate acetyltransferase-acetate kinase pathway, acetyl-CoA => acetate (module M00579, complete in this genome)
Step 1: Acetyl-CoA <=> Acetyl phosphate. Acetyl-CoA + Orthophosphate <=> CoA + Acetyl phosphate (R00230, EC 2.3.1.8). Catalysed by putative phosphotransacetylase: Ferpe_1605.
Step 2: Acetyl phosphate <=> Acetate. ATP + Acetate <=> ADP + Acetyl phosphate (R00315, EC 2.7.2.1). Catalysed by acetate kinase: Ferpe_0490.

Reductive pentose phosphate cycle (Calvin cycle) (module M00165, partly present)
Step 1: CO2 + D-Ribulose 1,5-bisphosphate => 3-Phospho-D-glycerate. Reaction R00024. No gene is listed for this step.
Step 2: 3-Phospho-D-glycerate <=> 3-Phospho-D-glyceroyl phosphate. Reaction R01512 (Ferpe_0276), as in step 7 of module M00001.
Step 3: 3-Phospho-D-glyceroyl phosphate <=> D-Glyceraldehyde 3-phosphate. Reaction R01061 (Ferpe_0274), as in step 6 of module M00001.
Step 4: D-Glyceraldehyde 3-phosphate <=> Glycerone phosphate. Reaction R01015 (Ferpe_0277), as in step 5 of module M00001.
Step 5: D-Glyceraldehyde 3-phosphate + Glycerone phosphate <=> D-Fructose 1,6-bisphosphate. Reaction R01068 (Ferpe_0489), as in step 4 of module M00001.
Step 6: D-Fructose 1,6-bisphosphate => D-Fructose 6-phosphate. D-Fructose 1,6-bisphosphate + H2O <=> D-Fructose 6-phosphate + Orthophosphate (R00762, EC 3.1.3.11). Catalysed by fructose-1,6-bisphosphatase II: Ferpe_1596.
Step 7: D-Fructose 6-phosphate + D-Glyceraldehyde 3-phosphate <=> D-Erythrose 4-phosphate + D-Xylulose 5-phosphate. Reaction R01067 (Ferpe_1232, Ferpe_1960), as in step 1 of module M00007.
Step 8: D-Erythrose 4-phosphate + Glycerone phosphate => Sedoheptulose 1,7-bisphosphate. Sedoheptulose 1,7-bisphosphate <=> Glycerone phosphate + D-Erythrose 4-phosphate (R01829, EC 4.1.2.13). Catalysed by fructose-bisphosphate aldolase, class II: Ferpe_0489.
Step 9: From the product of step 7: D-Erythrose 4-phosphate + D-Fructose 6-phosphate <=> Sedoheptulose 7-phosphate + D-Glyceraldehyde 3-phosphate. Reaction R08575 (Ferpe_1889), as in step 2 of module M00007.
Step 10: From the product of step 8: Sedoheptulose 1,7-bisphosphate => Sedoheptulose 7-phosphate. Reaction R01845. No gene is listed for this step.
Step 11: Sedoheptulose 7-phosphate + D-Glyceraldehyde 3-phosphate <=> D-Ribose 5-phosphate + D-Xylulose 5-phosphate. Reaction R01641 (Ferpe_1232, Ferpe_1960), as in step 3 of module M00007.
Step 12: D-Ribose 5-phosphate <=> D-Ribulose 5-phosphate. Reaction R01056 (Ferpe_1229), as in step 5 of module M00007.
Step 13: From the product of step 11: D-Xylulose 5-phosphate <=> D-Ribulose 5-phosphate. Reaction R01529 (Ferpe_1095), as in step 4 of module M00007.
Step 14: D-Ribulose 5-phosphate => D-Ribulose 1,5-bisphosphate. Reaction R01523. No gene is listed for this step.

Pentose phosphate pathway (Pentose phosphate cycle) (module M00004, partly present)
Step 1: beta-D-Glucose 6-phosphate => D-Glucono-1,5-lactone 6-phosphate. Reaction R02736 or R10907. No gene is listed for this step.
Step 2: D-Glucono-1,5-lactone 6-phosphate => 6-Phospho-D-gluconate. Reaction R02035. No gene is listed for this step.
Step 3: 6-Phospho-D-gluconate => D-Ribulose 5-phosphate. 6-Phospho-D-gluconate + NADP+ <=> D-Ribulose 5-phosphate + CO2 + NADPH + H+ (R01528, EC 1.1.1.44). Catalysed by 6-phosphogluconate dehydrogenase: Ferpe_0141. Alternatively: 6-Phospho-D-gluconate + NAD+ <=> D-Ribulose 5-phosphate + CO2 + NADH + H+ (R10221, EC 1.1.1.343). Catalysed by 6-phosphogluconate dehydrogenase: Ferpe_0141.
Step 4: D-Ribulose 5-phosphate <=> D-Xylulose 5-phosphate. Reaction R01529 (Ferpe_1095), as in step 4 of module M00007.
Step 5: From the product of step 3: D-Ribulose 5-phosphate <=> D-Ribose 5-phosphate. Reaction R01056 (Ferpe_1229), as in step 5 of module M00007.
Step 6: D-Ribose 5-phosphate + D-Xylulose 5-phosphate <=> Sedoheptulose 7-phosphate + D-Glyceraldehyde 3-phosphate. Reaction R01641 (Ferpe_1232, Ferpe_1960), as in step 3 of module M00007.
Step 7: Sedoheptulose 7-phosphate + D-Glyceraldehyde 3-phosphate <=> D-Erythrose 4-phosphate + D-Fructose 6-phosphate. Reaction R08575 (Ferpe_1889), as in step 2 of module M00007.
Step 8: D-Erythrose 4-phosphate + D-Xylulose 5-phosphate <=> D-Fructose 6-phosphate + D-Glyceraldehyde 3-phosphate. Reaction R01067 (Ferpe_1232, Ferpe_1960), as in step 1 of module M00007.
Step 9: D-Fructose 6-phosphate <=> alpha-D-Glucose 6-phosphate. Reaction R13199 (Ferpe_1509), as in step 2 of module M00001.
Step 10: alpha-D-Glucose 6-phosphate <=> beta-D-Glucose 6-phosphate (R02739, EC 5.3.1.9). Catalysed by glucose-6-phosphate isomerase: Ferpe_1509.

Incomplete reductive citrate cycle, acetyl-CoA => oxoglutarate (module M00620, partly present)
Step 1: Acetyl-CoA <=> Pyruvate. 2 Reduced ferredoxin + Acetyl-CoA + CO2 + 2 H+ <=> 2 Oxidized ferredoxin + Pyruvate + CoA (R01196, EC 1.2.7.1, 1.2.7.11). Catalysed by pyruvate ferredoxin oxidoreductase alpha subunit: Ferpe_1201; pyruvate ferredoxin oxidoreductase beta subunit: Ferpe_1200; pyruvate ferredoxin oxidoreductase delta subunit: Ferpe_1202; pyruvate ferredoxin oxidoreductase gamma subunit: Ferpe_1203; 2-oxoglutarate/2-oxoacid ferredoxin oxidoreductase subunit alpha: Ferpe_0301, Ferpe_0349, Ferpe_1631; 2-oxoglutarate/2-oxoacid ferredoxin oxidoreductase subunit beta: Ferpe_0300, Ferpe_0350, Ferpe_1137.
Step 2: Pyruvate => Oxaloacetate. Reaction R00344. No gene is listed for this step.
Step 3: Oxaloacetate <=> (S)-Malate. Reaction R00342. No gene is listed for this step.
Step 4: (S)-Malate <=> Fumarate. (S)-Malate <=> Fumarate + H2O (R01082, EC 4.2.1.2). Catalysed by fumarate hydratase subunit alpha: Ferpe_0624; fumarate hydratase subunit beta: Ferpe_0623.
Step 5: Fumarate <=> Succinate. Reaction R10660. No gene is listed for this step.
Step 6: Succinate <=> Succinyl-CoA. ATP + Succinate + CoA <=> ADP + Orthophosphate + Succinyl-CoA (R00405, EC 6.2.1.5). Catalysed by succinyl-CoA synthetase alpha subunit: Ferpe_0306; succinyl-CoA synthetase beta subunit: Ferpe_0305.
Step 7: Succinyl-CoA <=> 2-Oxoglutarate. 2 Reduced ferredoxin + Succinyl-CoA + CO2 + 2 H+ <=> 2 Oxidized ferredoxin + 2-Oxoglutarate + CoA (R01197, EC 1.2.7.11, 1.2.7.3). Catalysed by 2-oxoglutarate/2-oxoacid ferredoxin oxidoreductase subunit alpha: Ferpe_0301, Ferpe_0349, Ferpe_1631; 2-oxoglutarate/2-oxoacid ferredoxin oxidoreductase subunit beta: Ferpe_0300, Ferpe_0350, Ferpe_1137; 2-oxoglutarate ferredoxin oxidoreductase subunit delta: Ferpe_0348, Ferpe_1632; 2-oxoglutarate ferredoxin oxidoreductase subunit gamma: Ferpe_0351, Ferpe_1136.

Propanoyl-CoA metabolism, propanoyl-CoA => succinyl-CoA (module M00741, partly present)
Step 1: Propanoyl-CoA => (S)-Methylmalonyl-CoA. Reaction R01859. No gene is listed for this step.
Step 2: (S)-Methylmalonyl-CoA => (R)-Methylmalonyl-CoA. (R)-Methylmalonyl-CoA <=> (S)-Methylmalonyl-CoA (R02765, EC 5.1.99.1). Catalysed by methylmalonyl-CoA/ethylmalonyl-CoA epimerase: Ferpe_1627.
Step 3: (R)-Methylmalonyl-CoA <=> Succinyl-CoA (R00833, EC 5.4.99.2). Catalysed by methylmalonyl-CoA mutase, N-terminal domain: Ferpe_2025; methylmalonyl-CoA mutase, C-terminal domain: Ferpe_1615.

Further reactions
- Acetoacetyl-CoA <=> Acetyl-CoA. 2 Acetyl-CoA <=> CoA + Acetoacetyl-CoA (R00238, EC 2.3.1.9). Catalysed by acetyl-CoA C-acetyltransferase: Ferpe_0219.
- (R)-3-Hydroxybutanoyl-CoA <=> Crotonoyl-CoA. (R)-3-Hydroxybutanoyl-CoA <=> Crotonoyl-CoA + H2O (R03027, EC 4.2.1.55). Catalysed by 3-hydroxybutyryl-CoA dehydratase: Ferpe_0542.
- (2S)-Ethylmalonyl-CoA <=> (2R)-Ethylmalonyl-CoA (R09979, EC 5.1.99.1). Catalysed by methylmalonyl-CoA/ethylmalonyl-CoA epimerase: Ferpe_1627.
- Pyruvate => Phosphoenolpyruvate. ATP + Pyruvate + Orthophosphate <=> AMP + Phosphoenolpyruvate + Diphosphate (R00206, EC 2.7.9.1). Catalysed by pyruvate, orthophosphate dikinase: Ferpe_0884.
- Glycine => L-Serine. 5,10-Methylenetetrahydrofolate + Glycine + H2O <=> Tetrahydrofolate + L-Serine (R00945, EC 2.1.2.1). Catalysed by glycine hydroxymethyltransferase: Ferpe_0323.
- D-Glycerate => 2-Phospho-D-glycerate. D-Glycerate + ATP <=> 2-Phospho-D-glycerate + ADP (R08572, EC 2.7.1.165). Catalysed by glycerate 2-kinase: Ferpe_1487.
- (S)-Malate <=> Pyruvate. (S)-Malate + NAD+ <=> Pyruvate + CO2 + NADH + H+ (R00214, EC 1.1.1.38). Catalysed by malate dehydrogenase (oxaloacetate-decarboxylating): Ferpe_0524.
- Formate + Tetrahydrofolate => 10-Formyltetrahydrofolate. Tetrahydrofolate + Formate + ATP <=> ADP + Orthophosphate + 10-Formyltetrahydrofolate (R00943, EC 6.3.4.3). Catalysed by formate--tetrahydrofolate ligase: Ferpe_1358.
- 10-Formyltetrahydrofolate => 5,10-Methenyltetrahydrofolate. 5,10-Methenyltetrahydrofolate + H2O <=> 10-Formyltetrahydrofolate + H+ (R01655, EC 3.5.4.9). Catalysed by methylenetetrahydrofolate dehydrogenase (NADP+) / methenyltetrahydrofolate cyclohydrolase: Ferpe_1760; methenyltetrahydrofolate cyclohydrolase: Ferpe_1443.
- 5,10-Methenyltetrahydrofolate => 5,10-Methylenetetrahydrofolate. 5,10-Methylenetetrahydrofolate + NADP+ <=> 5,10-Methenyltetrahydrofolate + NADPH (R01220, EC 1.5.1.5). Catalysed by methylenetetrahydrofolate dehydrogenase (NADP+) / methenyltetrahydrofolate cyclohydrolase: Ferpe_1760.
- 5,10-Methylenetetrahydrofolate => 5-Methyltetrahydrofolate. 5-Methyltetrahydrofolate + NAD+ <=> 5,10-Methylenetetrahydrofolate + NADH + H+ (R07168, EC 1.5.1.54). Catalysed by methylenetetrahydrofolate reductase (NADH): Ferpe_1662.
- Propanoyl-CoA => Propenoyl-CoA. Electron-transferring flavoprotein + Propanoyl-CoA <=> Reduced electron-transferring flavoprotein + Propenoyl-CoA (R04432, EC 1.3.8.1). Catalysed by butyryl-CoA dehydrogenase: Ferpe_0708, Ferpe_1160.
- 2-Dehydro-3-deoxy-6-phospho-D-gluconate <=> D-Glyceraldehyde 3-phosphate + Pyruvate (R05605, EC 4.1.2.14). Catalysed by 2-dehydro-3-deoxyphosphogluconate aldolase / (4S)-4-hydroxy-2-oxoglutarate aldolase: Ferpe_0136.
- Oxaloacetate => Phosphoenolpyruvate. ATP + Oxaloacetate <=> ADP + Phosphoenolpyruvate + CO2 (R00341, EC 4.1.1.49). Catalysed by phosphoenolpyruvate carboxykinase (ATP): Ferpe_1804.
- O-Phospho-L-serine => L-Serine. O-Phospho-L-serine + H2O <=> L-Serine + Orthophosphate (R00582, EC 3.1.3.3). Catalysed by phosphoserine phosphatase: Ferpe_0167.
- D-Ribose 5-phosphate <=> 5-Phospho-alpha-D-ribose 1-diphosphate. ATP + D-Ribose 5-phosphate <=> AMP + 5-Phospho-alpha-D-ribose 1-diphosphate (R01049, EC 2.7.6.1). Catalysed by ribose-phosphate pyrophosphokinase: Ferpe_0880.
- 2-Oxoglutarate <=> L-Glutamate. L-Glutamate + NADP+ + H2O <=> 2-Oxoglutarate + Ammonia + NADPH + H+ (R00248, EC 1.4.1.3). Catalysed by glutamate dehydrogenase (NAD(P)+): Ferpe_1357.
- Pyruvate => Acetyl-CoA. Pyruvate + CoA + NAD+ <=> Acetyl-CoA + CO2 + NADH + H+ (R00209, EC 1.2.1.104). Catalysed by dihydrolipoyl dehydrogenase: Ferpe_0825.
- Butanoyl-CoA => Crotonoyl-CoA. Butanoyl-CoA + FAD <=> FADH2 + Crotonoyl-CoA (R01175, EC 1.3.8.1). Catalysed by butyryl-CoA dehydrogenase: Ferpe_0708, Ferpe_1160.
- 2-Oxoglutarate => Succinyl-CoA. 2-Oxoglutarate + CoA + NAD+ <=> Succinyl-CoA + CO2 + NADH + H+ (R08549, EC 1.2.1.105). Catalysed by dihydrolipoyl dehydrogenase: Ferpe_0825.
- alpha-D-Glucose 6-phosphate <=> beta-D-Fructose 6-phosphate (R02740, EC 5.3.1.9). Catalysed by glucose-6-phosphate isomerase: Ferpe_1509.
- L-Serine => Ammonia + Pyruvate. L-Serine <=> Pyruvate + Ammonia (R00220, EC 4.3.1.17). Catalysed by L-serine dehydratase: Ferpe_1853, Ferpe_1854.
- Ammonia => Carbamoyl phosphate. ATP + Ammonia + HCO3- <=> ADP + Carbamoyl phosphate + H2O (R00150, EC 2.7.2.2). Catalysed by carbamate kinase: Ferpe_2062.
- D-Gluconic acid => 6-Phospho-D-gluconate. ATP + D-Gluconic acid <=> ADP + 6-Phospho-D-gluconate (R01737, EC 2.7.1.12). Catalysed by gluconokinase: Ferpe_0134, Ferpe_0137.

Modules complete in this genome
- Cysteine biosynthesis, serine => cysteine (M00021)
- Glycolysis, core module involving three-carbon compounds (M00002)
- PRPP biosynthesis, ribose-5P => PRPP (M00005)
- Glycolysis (Embden-Meyerhof pathway), glucose => pyruvate (M00001)
- Pentose phosphate pathway, non-oxidative phase, fructose-6P => ribose-5P (M00007)
- Glycine cleavage system (M00621)
- Phosphate acetyltransferase-acetate kinase pathway, acetyl-CoA => acetate (M00579)
- Pyruvate oxidation, pyruvate => acetyl-CoA (M00307)
